One subsystem of GCF_022693625.1 (pascalaldo/bigg_models_data), a genome-scale metabolic model of an organism or community that the file does not name: 16 reactions and 11 genes.
The model file names no subsystems; reactions are grouped by the subsystem or pathway that their identifiers have in BiGG, VMH, KEGG or MetaCyc, so a group may be only a fragment of its pathway.

1. N-acetylglucosamine kinase, EC 2.7.1.59
   N-Acetyl-D-glucosamine + ATP => N-Acetyl-D-glucosamine 6-phosphate + ADP + H+  (cytosol)
   Genes: CLOINNGCF_022693625_15915
   Rhea 17417, 17418; KEGG R01201; MetaNetX MNXR95249

2. D-alanine-D-alanine dipeptidase, EC 3.4.13.22
   D-Alanyl-D-alanine + H2O => 2 D-Alanine  (cytosol)
   Genes: CLOINNGCF_022693625_10475
   Rhea 20661, 20662; KEGG R07651; MetaNetX MNXR95675

3. L-alanyl-gamma-L-glutamate peptidase, EC 3.4.13.18
   L-alanine-L-glutamate + H2O => L-Alanine + L-Glutamate  (cytosol)
   Genes: CLOINNGCF_022693625_10490
   Rhea 29335, 29336; MetaNetX MNXR101011

4. Murein D,D-endopeptidase (murein5px4p) (periplasm)
   H2O + Two disacharide linked murein units, pentapeptide crosslinked tetrapeptide (A2pm->D-ala) (middle of chain) => Two linked disacharide pentapeptide and tetrapeptide murein units (uncrosslinked, middle of chain)  (periplasm)
   Genes: CLOINNGCF_022693625_09390 or CLOINNGCF_022693625_22240
   MetaNetX MNXR101436

5. Murein D,D-endopeptidase (murein4px4px4p) (periplasm)
   H2O + Three disacharide linked murein units (tetrapeptide crosslinked tetrapeptide (A2pm->D-ala) & tetrapeptide corsslinked tetrapeptide (A2pm->D-ala)) (middle of chain) => Three disacharide linked murein units (tetrapeptide crosslinked tetrapeptide (A2pm->D-ala), one uncrosslinked tetrapaptide) (middle of chain)  (periplasm)
   Genes: CLOINNGCF_022693625_09390 or CLOINNGCF_022693625_22240
   MetaNetX MNXR143211

6. Murein lytic transglycosylase (murein4px4p4p) (periplasm)
   Three disacharide linked murein units (tetrapeptide crosslinked tetrapeptide (A2pm->D-ala), one uncrosslinked tetrapaptide) (middle of chain) => N-Acetyl-D-glucosamine(anhydrous)N-Acetylmuramyl-tetrapeptide + Two disacharide linked murein units, tetrapeptide corsslinked tetrapeptide (A2pm->D-ala) (middle of chain)  (periplasm)
   MetaNetX MNXR143248

7. N-Acetyl-D-glucosamine(anhydrous)N-Acetylmuramyl-tetrapeptide amidase (periplasm)
   N-Acetyl-D-glucosamine(anhydrous)N-Acetylmuramyl-tetrapeptide + H2O => L-alanine-D-glutamate-meso-2,6-diaminoheptanedioate-D-alanine + N-Acetyl-D-glucosamine(anhydrous)N-Acetylmuramic acid  (periplasm)
   Genes: CLOINNGCF_022693625_23135
   MetaNetX MNXR95546

8. Tetrapeptide (LalaDgluMdapDala) transport via ABC system (periplasm)
   L-alanine-D-glutamate-meso-2,6-diaminoheptanedioate-D-alanine [periplasm] + ATP [cytosol] + H2O [cytosol] => L-alanine-D-glutamate-meso-2,6-diaminoheptanedioate-D-alanine [cytosol] + ADP [cytosol] + H+ [cytosol] + Phosphate [cytosol]
   Genes: CLOINNGCF_022693625_16090 or (CLOINNGCF_022693625_05910 and CLOINNGCF_022693625_05915 and CLOINNGCF_022693625_05925) or (CLOINNGCF_022693625_05910 and CLOINNGCF_022693625_05915 and CLOINNGCF_022693625_05925 and CLOINNGCF_022693625_10880)
   MetaNetX MNXR95050

9. Tetrapeptide L,D-carboxypeptidase
   L-alanine-D-glutamate-meso-2,6-diaminoheptanedioate-D-alanine + H2O => L-alanine-D-glutamate-meso-2,6-diaminoheptanedioate + D-Alanine  (cytosol)
   MetaNetX MNXR95049

10. UDP-N-acetylmuramate:L-alanyl-gamma-D-glutamyl-meso-diaminopimelate ligase
   L-alanine-D-glutamate-meso-2,6-diaminoheptanedioate + ATP + UDP-N-acetylmuramate => ADP + H+ + Phosphate + UDP-N-acetylmuramoyl-L-alanyl-D-gamma-glutamyl-meso-2,6-diaminopimelate  (cytosol)
   MetaNetX MNXR143440

11. Murein D,D-endopeptidase (murein4px4p) (periplasm)
   H2O + Two disacharide linked murein units, tetrapeptide corsslinked tetrapeptide (A2pm->D-ala) (middle of chain) => Two linked disacharide tetrapeptide murein units (uncrosslinked, middle of chain)  (periplasm)
   Genes: CLOINNGCF_022693625_09390 or CLOINNGCF_022693625_22240
   MetaNetX MNXR143210

12. Murein lytic transglycosylase (murein4p4p) (periplasm)
   Two linked disacharide tetrapeptide murein units (uncrosslinked, middle of chain) => 2 N-Acetyl-D-glucosamine(anhydrous)N-Acetylmuramyl-tetrapeptide  (periplasm)
   MetaNetX MNXR143245

13. Murein L,D-endopeptidase (murein5px3p) (periplasm)
   H2O + Two disacharide linked murein units, pentapeptide corsslinked tripeptide (A2pm->A2pm) (middle of chain) => Two linked disacharide pentapeptide and tripeptide murein units (uncrosslinked, middle of chain)  (periplasm)
   MetaNetX MNXR143243

14. Murein lytic transglycosylase (murein4p3p) (periplasm)
   Two linked disacharide tetrapeptide and tripeptide murein units (uncrosslinked, middle of chain) => N-Acetyl-D-glucosamine(anhydrous)N-Acetylmuramyl-tripeptide + N-Acetyl-D-glucosamine(anhydrous)N-Acetylmuramyl-tetrapeptide  (periplasm)
   MetaNetX MNXR143246

15. N-Acetyl-D-glucosamine(anhydrous)N-Acetylmuramyl-tripeptide amidase (periplasm)
   N-Acetyl-D-glucosamine(anhydrous)N-Acetylmuramyl-tripeptide + H2O => L-alanine-D-glutamate-meso-2,6-diaminoheptanedioate + N-Acetyl-D-glucosamine(anhydrous)N-Acetylmuramic acid  (periplasm)
   Genes: CLOINNGCF_022693625_23135
   MetaNetX MNXR95543

16. Tripeptide (LalaDgluMdap) transport via ABC system (periplasm)
   L-alanine-D-glutamate-meso-2,6-diaminoheptanedioate [periplasm] + ATP [cytosol] + H2O [cytosol] => L-alanine-D-glutamate-meso-2,6-diaminoheptanedioate [cytosol] + ADP [cytosol] + H+ [cytosol] + Phosphate [cytosol]
   Genes: CLOINNGCF_022693625_16090 or (CLOINNGCF_022693625_05910 and CLOINNGCF_022693625_05915 and CLOINNGCF_022693625_05925) or (CLOINNGCF_022693625_05910 and CLOINNGCF_022693625_05915 and CLOINNGCF_022693625_05925 and CLOINNGCF_022693625_10880)
   MetaNetX MNXR94970

Subsystem: Murein Recycling